METHIONINE AND CYSTEINE METABOLISM in an organism or community that the file does not name
Subsystem of R_reduced_model_CF_WT_P4_Bio143 (LewisLabUCSD/iCHO3K), a genome-scale metabolic model of an organism or community that the file does not name. It holds 34 reactions and 36 genes.

- NADPH + 2-aminoacrylate + 3'-phosphoadenosine 5'-phosphosulfate; (2r,3s,4r,5r)-5-(6-amino-9h-purin-9-yl)-4-hydroxy-2-({[(sulfonatooxy)phosphinato]oxy}methyl)oxolan-3-yl phosphate => NADP+ + l-cysteate + adenosine 3',5'-bismonophosphate in the cytosol. 2-Aminoacrylate sulfotransferase, encoded by LOC100753375.
- 2-oxoglutarate + l-cysteate <=> l-glutamate(1-) + 3-sulfopyruvate in the cytosol. L-Cysteate:2-oxoglutarate aminotransferase (EC 2.6.1.1), encoded by Got1.
- NAD+ + (s)-3-sulfonatolactate(2-) <=> H+ + NADH + 3-sulfopyruvate in the cytosol. L-sulfolactate dehydrogenase (NAD+) (EC 1.1.1.310), encoded by Mdh1 or Mdh1b.
- 2-oxoglutarate + l-cysteine <=> l-glutamate(1-) + mercaptopyruvate in the cytosol. cysteine transaminase (EC 2.6.1.1, 2.6.1.3), encoded by Got1.
- l-glutamate(1-) + 4-methylthio-2-oxobutanoate <=> H+ + 2-oxoglutarate + l-methionine in the cytosol. tyrosine aminotransferase, encoded by Tat.
- 2-oxoglutarate + 3-sulfino-l-alanine => l-glutamate(1-) + 3-sulfinopyruvate in the cytosol. 3-sulfino-alanine transaminase (irreversible) (EC 2.6.1.1), encoded by Got1.
- h2o + 3-sulfinopyruvate => H+ + pyruvate + sulfite in the cytosol. 3-sulfinopyruvate hydrolase (spotaneous reaction) (EC 3.13.1), no gene assigned.
- H+ + sulfite + l-cysteine <=> s-sulfo-l-cysteine in the cytosol. Formation of sulfocysteine, no gene assigned.
- h2o [cytosol] + sulfite [cytosol] + 2 ferricytochrome c [mitochondrion] => 2 H+ [cytosol] + 2 ferrocytochrome c [mitochondrion] + sulfate [cytosol]. sulfite oxidase (EC 1.8.2.1), encoded by Suox.
- atp c10h12n5o13p3 + h2o + l-methionine => diphosphate + s-adenosyl-l-methionine + phosphate in the cytosol. methionine adenosyltransferase (EC 2.5.1.6), encoded by Mat1a or (Mat2b and Mat2a).
- s-adenosyl-l-methionine + 5,6,7,8-tetrahydrofolate => s-adenosyl-l-homocysteine + 5-methyltetrahydrofolate in the cytosol. Histamine N-Methyltransferase, encoded by LOC100761300.
- l-homocysteine + 5-methyltetrahydrofolate => H+ + l-methionine + 5,6,7,8-tetrahydrofolate in the cytosol. methionine synthase (EC 2.1.1.13), encoded by Mtr.
- h2o + s-adenosyl-l-homocysteine <=> l-homocysteine + adenosine in the cytosol. adenosylhomocysteinase, encoded by Ahcy or Ahcyl1 or Ahcyl2.
- l-homocysteine + l-serine => h2o + l-cystathionine in the cytosol. cystathionine beta-synthase (EC 4.2.1.22), encoded by Cbs.
- h2o + l-cystathionine => ammonium + 2-oxobutanoate + l-cysteine in the cytosol. cystathionine g-lyase (EC 4.4.1.1), encoded by Cth.
- 2 reduced glutathione + l-cystine <=> oxidized glutathione + 2 l-cysteine in the cytosol. Glutathione:cystine oxidoreductase (EC 1.8.4.4), no gene assigned.
- NAD+ + l-cysteine + 3-mercaptolactate => H+ + NADH + 3-mercaptolactate-cysteine disulfide in the cytosol. 3-mercaptolactate:cysteine reductase, no gene assigned.
- NADP+ + 2 l-cysteine <=> H+ + NADPH + l-cystine in the cytosol. NADPH:CoA-glutathione oxidoreductase EC:1.8.1.9 (EC 1.8.1.10), encoded by Txnrd1 or Txnrd2.
- H+ + n,n-dimethylglycine + s-adenosyl-l-homocysteine => s-adenosyl-l-methionine + sarcosine c3h7no2 in the cytosol. S-Adenosyl-L-Methionine:Sarcosine N-Methyltransferase, encoded by Sardh or Dmgdh.
- s-adenosyl-l-methionine + DNA => H+ + s-adenosyl-l-homocysteine + dna 5-methylcytosine in the cytosol. S-Adenosyl-L-Methionine:DNA (Cytosine-5-)-Methyltransferase, encoded by LOC100751727 or Dnmt3a or Dnmt1 or Dnmt3l.
- NAD+ + 3-mercaptolactate <=> H+ + NADH + mercaptopyruvate in the cytosol. 3-Mercaptolactate:NAD+ oxidoreductase, encoded by (Ldha or LOC100770821) and Ldhb and LOC100751672.
- mercaptopyruvate + hydrogen cyanide => H+ + pyruvate + thiocyanate in the cytosol. 3-mercaptopyruvate sulfurtransferase (EC 2.8.1.2), encoded by Mpst.
- 2-oxoglutarate + 3-sulfino-l-alanine => l-glutamate(1-) + 3-sulfinopyruvate in the mitochondrion. 3-sulfino-alanine transaminase (irreversible), mitochondrial (EC 2.6.1.1), encoded by Got2.
- h2o + 3-sulfinopyruvate => pyruvate + H+ + sulfite in the mitochondrion. 3-sulfinopyruvate hydrolase (spotaneous reaction), mitochondrial (EC 3.13.1), no gene assigned.
- sulfite + 3-mercaptopyruvate => pyruvate + thiosulfate in the mitochondrion. 3-Mercaptopyruvate:Cyanide Sulfurtransferase, encoded by Mpst or Tst.
- h2o + o2 + sulfite => hydrogen peroxide + sulfate in the mitochondrion. Sulfite:oxygen oxidoreductase Sulfur metabolism EC:1.8.3.1, encoded by Suox.
- 2-oxoglutarate + l-cysteine <=> l-glutamate(1-) + 3-mercaptopyruvate in the mitochondrion. cysteine transaminase (mitochondrial) (EC 2.6.1.1, 2.6.1.3), encoded by Got2.
- s-adenosyl-l-methionine + DNA => s-adenosyl-l-homocysteine + dna 5-methylcytosine + H+ in the nucleus. DNA (cytosine-5-)-methyltransferase, nucleus (EC 2.1.1.37), encoded by Dnmt1 or Trdmt1 or LOC100751727 or Dnmt3a.
- o2 + 1,2-dihydroxy-5-(methylthio)pent-1-en-3-one <=> formate + 4-methylthio-2-oxobutanoate in the cytosol. GAUGE-R07364, encoded by LOC100754671 or Adi1.
- 2 hypotaurine; 2-aminoethanesulfinic acid + o2 => 2 taurine c2h7no3s in the extracellular space. Hypotaurine Oxidase, Extracellular, no gene assigned.
- 3'-phosphoadenosine 5'-phosphosulfate; (2r,3s,4r,5r)-5-(6-amino-9h-purin-9-yl)-4-hydroxy-2-({[(sulfonatooxy)phosphinato]oxy}methyl)oxolan-3-yl phosphate + reduced thioredoxin => 2 H+ + adenosine 3',5'-bismonophosphate + sulfite + oxidized thioredoxin in the cytosol. RE3009, encoded by LOC100753375.
- (s)-3-sulfonatolactate(2-) [cytosol] => (s)-3-sulfonatolactate(2-) [extracellular space]. L-sulfolactate transport (cytosol to extracellular), no gene assigned.
- H+ + l-serine + hydrosulfide => h2o + l-cysteine in the cytosol. cystathionine beta-synthase, encoded by Cbs.
- putrescine + o2 + h2o => hydrogen peroxide + ammonium + 4-aminobutanal in the extracellular space. Putrescine:oxygen oxidoreductase (deaminating) (EC 1.4.3.10, 1.4.3.22, 1.4.3.6), encoded by LOC100771382 or LOC100763954.